A KEGG organism pathway
Organism: Streptococcus pluranimalium (Prokaryotes > Bacteria > Bacilli > Streptococcus)
The steps and any description are KEGG's general ones. This genome's genes are matched to them by orthology.

[Reactions]
- Hydrogen sulfide => L-Cysteine. O-Acetyl-L-serine + Hydrogen sulfide <=> L-Cysteine + Acetate (R00897, EC 2.5.1.47). Catalysed by cysteine synthase: cysK (C0J00_07920).

This pathway is Sulfur cycle - Streptococcus pluranimalium.
KEGG pathway splr01320
Class: Pathway map

[Modules complete in this genome]
- Cysteine biosynthesis, serine => cysteine (M00021)
